AGORA2 Escherichia coli BCE030 MS 09: Arginine and proline metabolism
Organism: Escherichia coli BCE030 MS 09
43 reactions and 59 genes.

reaction | equation | compartment | EC | gene rule | PMID
1P4H2CBXLAH: 1-Pyrroline-4-hydroxy-2-carboxylate aminohydrolase (decyclizing) | 1-Pyrroline-4-hydroxy-2-carboxylate + Water + proton ⇌ 2,5-Dioxopentanoate + Ammonium | cytosol | 3.5.4.22 | ECBCE030MS09_RS21930 | -
5DOAN: 5-deoxyadenosine nuclosidase | 5-Deoxyadenosine + Water → 5-deoxyribose + Adenine | cytosol | - | - | -
ACOTA: acetylornithine transaminase | N(2)-acetyl-L-ornithine + 2-Oxoglutarate ⇌ 2-acetamido-5-oxopentanoate + L-glutamate | cytosol | 2.6.1.11 | 1116116.3.4369_7.peg | -
GLU5K: glutamate 5-kinase | ATP + L-glutamate → ADP + L-Glutamate 5-phosphate | cytosol | 2.7.2.11 | 1116116.3.304.peg | -
G5SDr: Glutamate-5-semialdehyde dehydrogenase, reversible | L-Glutamate 5-phosphate + proton + Nicotinamide adenine dinucleotide phosphate - reduced ⇌ L-Glutamate 5-semialdehyde + Nicotinamide adenine dinucleotide phosphate + hydrogenphosphate | cytosol | 1.2.1.41 | 1116116.3.305.peg | -
ORNTAC: ornithine transacetylase | N(2)-acetyl-L-ornithine + L-glutamate ⇌ N-acetyl-L-glutamate(2-) + Ornithine | cytosol | 2.3.1.35 | 1116116.3.4368.peg | -
ACGK: acetylglutamate kinase | N-acetyl-L-glutamate(2-) + ATP → N-acetyl-L-gamma-glutamyl phosphate(3-) + ADP | cytosol | 2.7.2.8 | (ECBCE030MS09_RS04050 or WP_001295507.1) or (ECBCE030MS09_RS04050 or WP_001295507.1) | -
ARGAMDTR: L-Arginine:glycine amidinotransferase | 4-Aminobutanoate + L-arginine ⇌ 4-Guanidinobutanoate + Ornithine | cytosol | - | ECBCE030MS09_RS23825 or ECBCE030MS09_RS11930 or ECBCE030MS09_RS04110 or ECBCE030MS09_RS19800 | -
4GBTAH: 4-Guanidinobutanoate amidinohydrolase | 4-Guanidinobutanoate + Water ⇌ 4-Aminobutanoate + Urea | cytosol | - | WP_001301240.1 or ECBCE030MS09_RS22280 | -
ADMDC: Adenosylmethionine Decarboxylase | S-Adenosyl-L-methionine + proton → S-Adenosylmethioninamine + Carbon dioxide | cytosol | 4.1.1.50 | ECBCE030MS09_RS23285 | -
ALPHNH: allophanate hydrolase | Allophanate + Water + 3 proton → 2 Carbon dioxide + 2 Ammonium | cytosol | 3.5.1.54 | ECBCE030MS09_RS20535 and ECBCE030MS09_RS20540 | -
AMID: amidase | 4-Guanidinobutanamide + Water → 4-Guanidinobutanoate + Ammonium | cytosol | 3.5.1.4 | ECBCE030MS09_RS22785 | -
AMID2: amidase | Water + 2-Phenylacetamide → Ammonium + phenylacetate | cytosol | 3.5.1.4 | ECBCE030MS09_RS22785 | -
AMID4: amidase | Acetamide + Water → Acetate + Ammonium | cytosol | 3.5.1.4 | ECBCE030MS09_RS22785 | -
AMID5: amidase | Acrylamide + Water → acrylate + Ammonium | cytosol | 3.5.1.4 | ECBCE030MS09_RS22785 | -
ARGDC: arginine decarboxylase | L-arginine + proton → agmatinium(2+) + Carbon dioxide | cytosol | 4.1.1.19 | ECBCE030MS09_RS03320 or ECBCE030MS09_RS09505 or (WP_001295380.1 or WP_000978647.1) | -
AGMT: agmatinase | agmatinium(2+) + Water → Putrescine + Urea | cytosol | 3.5.3.11 | WP_000105561.1 or ECBCE030MS09_RS09515 | -
PSCNABT: Spermidine:putrescine 4-aminobutyltransferase | Putrescine + Spermidine ⇌ trimethylenediaminium + Homospermidine | cytosol | - | ECBCE030MS09_RS04155 or WP_001417137.1 | -
PTRCABT: Putrescine:putrescine 4-aminobutyltransferase (ammonia-forming) | 2 Putrescine ⇌ Homospermidine + Ammonium | cytosol | - | ECBCE030MS09_RS04155 or WP_001417137.1 | -
PTRCTA: Putrescine Transaminase | 2-Oxoglutarate + Putrescine → 4-Aminobutanal + L-glutamate | cytosol | 2.6.1.29 | ECBCE030MS09_RS08590 or WP_032293751.1 | -
ARGR: Arginine racemase | L-arginine ⇌ D-arginine | cytosol | - | ECBCE030MS09_RS12425 or ECBCE030MS09_RS04610 | -
AST: Arginine succinyltransferase | L-arginine + Succinyl-CoA → Coenzyme A + proton + N2-Succinyl-L-arginine | cytosol | 2.3.1.109 | ECBCE030MS09_RS15435 or WP_000989428.1 | -
SADH: Succinylarginine dihydrolase | 2 Water + 2 proton + N2-Succinyl-L-arginine → Carbon dioxide + 2 Ammonium + N2-Succinyl-L-ornithine | cytosol | 2.6.1.69 | WP_000995016.1 or ECBCE030MS09_RS15445 | -
SOTA: Succinylornithine transaminase | 2-Oxoglutarate + N2-Succinyl-L-ornithine → L-glutamate + N2-Succinyl-L-glutamate 5-semialdehyde | cytosol | 2.6.1.81 | ECBCE030MS09_RS15430 | -
SGSAD: Succinylglutamic semialdehyde dehydrogenase | Water + Nicotinamide adenine dinucleotide + N2-Succinyl-L-glutamate 5-semialdehyde → 2 proton + Nicotinamide adenine dinucleotide - reduced + N2-Succinyl-L-glutamate | cytosol | 1.2.1.71 | ECBCE030MS09_RS15440 | -
SGDS: Succinylglutamate desuccinylase | Water + N2-Succinyl-L-glutamate → L-glutamate + Succinate | cytosol | 3.5.1.96 | (ECBCE030MS09_RS15450 or WP_000368506.1) or (ECBCE030MS09_RS15450 or WP_000368506.1) | -
CBMK: Carbamate kinase | ATP + Carbon dioxide + Ammonium → ADP + Carbamoyl phosphate + 2 proton | cytosol | - | WP_000855376.1 or ECBCE030MS09_RS21400 | -
ACOCT: N-acetylornithine carbamoyltransferase | N(2)-acetyl-L-ornithine + Carbamoyl phosphate → N-Acetyl-L-citrulline + hydrogenphosphate | cytosol | 2.1.3.9 | WP_001416654.1 or ECBCE030MS09_RS11925 or ECBCE030MS09_RS09525 or WP_001416811.1 | -
CRTNIH: Creatinine iminohydrolase | creatinine + Water + proton ⇌ N-Methylhydantoin + Ammonium | cytosol | - | ECBCE030MS09_RS17420 or WP_001416221.1 | -
EHGLAT: L-Erythro-4-Hydroxyglutamate:2-Oxoglutarate Aminotransferase | 2-Oxoglutarate + erythro-4-hydroxy-L-glutamate(1-) → 4-hydroxy-2-oxoglutarate(2-) + L-glutamate | cytosol | 2.6.1.1 | WP_000462687.1 or ECBCE030MS09_RS19280 | -
DDPGA: 2-dehydro-3-deoxy-phosphogluconate aldolase | 4-hydroxy-2-oxoglutarate(2-) ⇌ glyoxylate + Pyruvate | cytosol | 4.1.2.14 | (ECBCE030MS09_RS14900 and ECBCE030MS09_RS14900) or ECBCE030MS09_RS14900 | -
GGGABADr: gamma-glutamyl-gamma aminobutyric acid dehydrogenase | gamma-glutamyl-gamma-butyraldehyde + Water + Nicotinamide adenine dinucleotide phosphate ⇌ gamma-glutamyl-gamma aminobutyric acid + 2 proton + Nicotinamide adenine dinucleotide phosphate - reduced | cytosol | 1.2.1.- | ECBCE030MS09_RS17290 or (ECBCE030MS09_RS06885 or WP_000799956.1) | -
GGGABARr: Gamma-glutamyl-gamma aminobutyric acid dehydrogenase, NAD | gamma-glutamyl-gamma-butyraldehyde + Water + Nicotinamide adenine dinucleotide ⇌ gamma-glutamyl-gamma aminobutyric acid + 2 proton + Nicotinamide adenine dinucleotide - reduced | cytosol | 1.2.1.- | ECBCE030MS09_RS17290 or (ECBCE030MS09_RS06885 or WP_000799956.1) | -
MBPAOMT: S-Adenosyl-L-methionine:[myelin-basic-protein]-arginine N-omega methyltransferase | S-Adenosyl-L-methionine + [Myeline basic protein] L-arginine ⇌ S-Adenosyl-L-homocysteine + proton + [Myeline basic protein] N(omega)-methyl-L-arginine | cytosol | - | WP_001417175.1 | -
MTAN: methylthioadenosine nucleosidase | 5-Methylthioadenosine + Water → 5-Methylthio-D-ribose + Adenine | cytosol | 3.2.2.16 | ECBCE030MS09_RS23085 and ECBCE030MS09_RS23085 | -
P5CRyr: L-ProlineNADP+ 5-oxidoreductase | Nicotinamide adenine dinucleotide phosphate + L-proline ⇌ 1-Pyrroline-5-carboxylate + 2 proton + Nicotinamide adenine dinucleotide phosphate - reduced | cytosol | 1.5.1.2 | ECBCE030MS09_RS22060 or WP_001295331.1 | -
PRO1x: L-ProlineNAD+ 5-Oxidoreductase | Nicotinamide adenine dinucleotide + L-proline → 1-Pyrroline-5-carboxylate + 2 proton + Nicotinamide adenine dinucleotide - reduced | cytosol | 1.5.1.2, 1.5.99.8 | ECBCE030MS09_RS22060 or WP_001295331.1 | -
PROD2: Proline Dehydrogenase | Flavin adenine dinucleotide oxidized + L-proline → 1-Pyrroline-5-carboxylate + Flavin adenine dinucleotide reduced + proton | cytosol | 1.5.-.-, 1.5.99.8 | ECBCE030MS09_RS18830 | -
PROD3: Proline dehydrogenase (trans-4-Hydroxy-L-proline) | trans-4-hydroxy-L-proline + Flavin adenine dinucleotide oxidized ⇌ L-1-Pyrroline-3-hydroxy-5-carboxylate + Flavin adenine dinucleotide reduced + proton | cytosol | 1.5.99.8 | ECBCE030MS09_RS18830 | -
GSPMDA: Glutathionylspermidine amidase | Glutathionylspermidine + Water → Reduced glutathione + Spermidine | cytosol | 3.5.1.78 | ECBCE030MS09_RS08975 | -
GSPMDS: Glutathionylspermidine synthetase | ATP + Reduced glutathione + Spermidine → ADP + Glutathionylspermidine + proton + hydrogenphosphate | cytosol | 6.3.1.8 | ECBCE030MS09_RS08975 | -
SPMDAT1: Spermidine acetyltransferase | Acetyl-CoA + Spermidine → N(1)-acetylspermidinium(2+) + Coenzyme A + proton | cytosol | 2.3.1.57 | ECBCE030MS09_RS16350 or WP_001138581.1 | -
SPMDAT2: Spermidine acetyltransferase (N8) | Acetyl-CoA + Spermidine → Coenzyme A + proton + N(8)-acetylspermidinium(2+) | cytosol | 2.3.1.57, 2.6.1.29 | WP_001138581.1 or ECBCE030MS09_RS16350 | -

Genes: ECBCE030MS09_RS21930, WP_001301240.1, ECBCE030MS09_RS22280, ECBCE030MS09_RS04050, WP_001295507.1, WP_001416654.1, ECBCE030MS09_RS11925, ECBCE030MS09_RS09525, WP_001416811.1, 1116116.3.4369_7.peg, ECBCE030MS09_RS23285, WP_000105561.1, ECBCE030MS09_RS09515, ECBCE030MS09_RS20535, ECBCE030MS09_RS20540, ECBCE030MS09_RS22785, ECBCE030MS09_RS23825, ECBCE030MS09_RS11930, ECBCE030MS09_RS04110, ECBCE030MS09_RS19800, ECBCE030MS09_RS03320, ECBCE030MS09_RS09505, WP_001295380.1, WP_000978647.1, ECBCE030MS09_RS12425, ECBCE030MS09_RS04610, ECBCE030MS09_RS15435, WP_000989428.1, WP_000855376.1, ECBCE030MS09_RS21400, ECBCE030MS09_RS17420, WP_001416221.1, ECBCE030MS09_RS14900, WP_000462687.1, ECBCE030MS09_RS19280, 1116116.3.305.peg, ECBCE030MS09_RS17290, ECBCE030MS09_RS06885, WP_000799956.1, 1116116.3.304.peg, ECBCE030MS09_RS08975, WP_001417175.1, ECBCE030MS09_RS23085, 1116116.3.4368.peg, ECBCE030MS09_RS22060, WP_001295331.1, ECBCE030MS09_RS18830, ECBCE030MS09_RS04155, WP_001417137.1, ECBCE030MS09_RS08590, WP_032293751.1, WP_000995016.1, ECBCE030MS09_RS15445, ECBCE030MS09_RS15450, WP_000368506.1, ECBCE030MS09_RS15440, ECBCE030MS09_RS15430, ECBCE030MS09_RS16350, WP_001138581.1